One subsystem of Skeletal Muscle ['T1(81461)'] (ACabbia/tissueModels-distance), a genome-scale metabolic model of an organism or community that the file does not name: 5 reactions and 3 genes.
The model file names no subsystems; reactions are grouped by the subsystem or pathway that their identifiers have in BiGG, VMH, KEGG or MetaCyc, so a group may be only a fragment of its pathway.

reaction | equation | compartment | EC | gene rule | PMID
Fe(III) reduction (ascorbate) | L-ascorbate + 2 iron(3+) → dehydroascorbide(1-) + 2 iron(2+) + 2 proton | extracellular space | - | HGNC:20797 | -
5-Aminolevulinate mitochondrial transport | 5-aminolevulinic acid [cytoplasm] ⇌ 5-aminolevulinic acid [mitochondrion] | several | - | - | -
protoporphyrinogen IX mitochondrial transport | protoporphyrinogen(2-) [cytoplasm] ⇌ protoporphyrinogen(2-) [mitochondrion] | several | - | - | -
protoporphyrinogen oxidase, mitochondrial | 3 dioxygen + 2 protoporphyrinogen(2-) → 6 water + 2 protoporphyrinate | mitochondrion | 1.3.3.4 | HGNC:9280 | -
Ferrochelatase, mitochondrial | iron(2+) + protoporphyrinate → 2 proton + ferroheme b | mitochondrion | 4.99.1.1 | HGNC:3647 | -

Subsystem: Heme Biosynthesis